Thiamine metabolism in Saccharomyces cerevisiae S288C
Subsystem of Model Exported from COBRA Toolbox (hongzhonglu/yeast_GEM_multi_omics_analysis), a genome-scale metabolic model of Saccharomyces cerevisiae S288C. It holds 9 reactions and 6 genes.

1. 4-amino-5-hydroxymethyl-2-methylpyrimidine synthetase
   5'-phosphoribosyl-5-aminoimidazole → 4-amino-5-hydroxymethyl-2-methylpyrimidine + glycolaldehyde + H+ + phosphate  (cytoplasm)
   Genes: THI5
   Note: model.S(601,2491) curated (PR #222)

2. hydroxymethylpyrimidine kinase (ATP)
   4-amino-5-hydroxymethyl-2-methylpyrimidine + ATP → 4-amino-2-methyl-5-phosphomethylpyrimidine + ADP + H+  (cytoplasm)
   Genes: THI20 or THI21 or THI22

3. phosphomethylpyrimidine kinase
   4-amino-2-methyl-5-phosphomethylpyrimidine + ATP → 4-amino-2-methyl-5-diphosphomethylpyrimidine + ADP  (cytoplasm)
   Genes: THI20 or THI21 or THI22

4. thiamine-phosphate diphosphorylase
   4-amino-2-methyl-5-diphosphomethylpyrimidine + 4-methyl-5-(2-phosphonooxyethyl)thiazole + H+ → diphosphate + TMP  (cytoplasm)
   Genes: THI6

5. thiamine-phosphate kinase
   ATP + TMP → ADP + TDP  (cytoplasm)

6. thiaminase
   H2O + thiamine → 4-amino-5-hydroxymethyl-2-methylpyrimidine + 5-(2-hydroxyethyl)-4-methylthiazole + H+  (cytoplasm)

7. thiazole phosphate synthesis (ribose 5-phosphate)
   H+ + L-cysteine + L-glycine + O-acetyl-L-homoserine + ribose-5-phosphate → 4-methyl-5-(2-phosphonooxyethyl)thiazole + acetate + ammonium + CO2 + gamma-aminobutyrate + 3 H2O + pyruvate  (cytoplasm)

8. thiazole phosphate synthesis (xylulose 5-phosphate)
   D-xylulose 5-phosphate + H+ + L-cysteine + L-glycine + O-acetyl-L-homoserine → 4-methyl-5-(2-phosphonooxyethyl)thiazole + acetate + ammonium + CO2 + gamma-aminobutyrate + 3 H2O + pyruvate  (cytoplasm)

9. L-cysteine:sulfur-acceptor sulfurtransferase
   (sulfur carrier)-H + L-cysteine ⇌ L-alanine + (sulfur carrier)-SH  (cytoplasm)
   Genes: NFS1
   Note: added after new annotation (PR #142)

Genes: THI20, THI21, THI22, THI6, THI5, NFS1